One subsystem of Path2Models BMID000000141545, a genome-scale metabolic model of Bacteroides fragilis (strain 638R): 3 reactions and 7 genes.
The model assigns no subsystems; reactions are grouped by the KEGG pathway of their KEGG reaction, so a group may be only a fragment of its pathway. Arrows are two-way because the pipeline did not curate directions.

reaction | equation | compartment | EC | gene rule | PMID
L-Phenylalanine:2-oxoglutarate aminotransferase | 2-oxoglutarate + L-phenylalanine ⇌ keto-phenylpyruvate + L-glutamate | intracellular | 2.6.1.1, 2.6.1.24, 2.6.1.42, 2.6.1.5, 2.6.1.57, 2.6.1.58, 2.6.1.60, 2.6.1.7, 2.6.1.9 | BF638R_3035 or BF638R_0594 or BF638R_1601 or MetaCyc_GHND_573_MONOMER or MetaCyc_GHND_1532_MONOMER | -
L-phenylalanine:pyruvate aminotransferase | pyruvate + L-phenylalanine ⇌ keto-phenylpyruvate + L-alanine zwitterion | intracellular | 2.6.1.58 | BF638R_0594 or BF638R_1601 or BF638R_3035 | -
L-lysine carboxy-lyase (cadaverine-forming) | H(+) + L-lysinium(1+) ⇌ CO(2) + cadaverine | intracellular | 4.1.1.18 | MetaCyc_GHND_56_MONOMER or MetaCyc_GHND_119_MONOMER | -

Subsystem: Tropane, piperidine and pyridine alkaloid biosynthesis